Organism: Pseudomonas monteilii NBRC 103158 = DSM 14164
Category: Metabolite Pathway / Metabolic
Propagated by homology from SMP0000837

Summary:
The biosynthesis of threonine starts with oxalacetic acid interacting with an L-glutamic acid through an aspartate aminotransferase resulting in a oxoglutaric acid and an L-aspartic acid. The latter compound is then phosphorylated by an ATP driven Aspartate kinase resulting in an a release of an ADP and an L-aspartyl-4-phosphate. L-aspartyl-4-phosphate then interacts with a hydrogen ion through an NADPH driven aspartate semialdehyde dehydrogenase resulting in the release of a phosphate, an NADP and a L-aspartate-semialdehyde. The latter compound interacts with a hydrogen ion through a NADPH driven aspartate kinase / homoserine dehydrogenase resulting in the release of an NADP and a L-homoserine. L-homoserine is phosphorylated through an ATP driven homoserine kinase resulting in the release of an ADP, a hydrogen ion and a O-phosphohomoserine. O-phosphohomoserine then interacts with a water molecule and threonine synthase resulting in the release of a phosphate and an L-threonine.

Pathway: Threonine Biosynthesis (SMP0399817)